# Cardiolipin Biosynthesis CL(14:1(9Z)/16:0/16:1(11Z)/24:0) (PW011018)

Organism: Saccharomyces cerevisiae S288C
Source: YMDB

## Proteins
Probable 1-acyl-sn-glycerol-3-phosphate acyltransferase (SLC1, YDL052C, P33333); Glycerol-3-phosphate O-acyltransferase 1 (GPT1, YBL011W, P32784); Glycerol-3-phosphate O-acyltransferase 2 (GPT2, YKR067W, P36148); Lysophospholipid acyltransferase (ALE1, YOR175C, Q08548); CDP-diacylglycerol--glycerol-3-phosphate 3-phosphatidyltransferase (PGS1, YCL004W, P25578); Phosphatidate cytidylyltransferase (CDS1, YBR029C, P38221); Cardiolipin synthase (CRD1, YDL142C, Q07560); Lipase 5 (TGL5, YOR081C, Q12043); Lipase 4 (TGL4, YKR089C, P36165); Phosphatidylglycerophosphatase GEP4, mitochondrial (GEP4, YHR100C, P38812); Taz1p (N1NWI7); Cld1p (N1P9W4); Mitochondrial distribution and morphology protein 35 (MDM35, YKL053C-A, O60200); Mitochondrial distribution and morphology protein 10 (MDM10, YAL010C, P18409); Maintenance of mitochondrial morphology protein 1 (MMM1, YLL006W, P41800); Mitochondrial distribution and morphology protein 34 (MDM34, YGL219C, P53083); Phosphatidate cytidylyltransferase, mitochondrial (TAM41, YGR046W, P53230); Protein UPS1, mitochondrial (UPS1, YLR193C, Q05776); Lysophosphatidic acid:oleoyl-CoA acyltransferase 1 (LOA1, YPR139C, Q06508); Mitochondrial distribution and morphology protein 12 (MDM12, YOL009C, Q92328)

## Metabolites
Coenzyme A; Glycerol 3-phosphate; Pyrophosphate; LPA(16:0/0:0); Cytidine triphosphate; Palmityl-CoA; Dihydroxyacetone phosphate; Cytidine monophosphate; NADPH; NADP; hexadec-2-enoyl-CoA; palmitoyl-CoA; hydron; water; phosphate; PA(14:1(9Z)/16:0); PA(16:0/16:1(9Z)); CL(14:1(9Z)/16:0/16:1(11Z)/24:0); 1-MLCL(0:0/16:0/16:0/16:0); 2-MLCL(16:0/16:0/16:0/0:0); CDP-DG(14:1(9Z)/16:0); CDP-DG(16:1(11Z)/24:0); PGP(14:1(9Z)/16:0); PG(14:1(9Z)/16:0); Glycerone phosphate

## Reactions of these enzymes among the pathway's metabolites
1. PA(14:1(9Z)/16:0) + Hydrogen Ion + Cytidine triphosphate => Pyrophosphate + CDP-DG(14:1(9Z)/16:0); enzyme: Phosphatidate cytidylyltransferase (CDS1), Phosphatidate cytidylyltransferase, mitochondrial (TAM41)
2. CDP-DG(14:1(9Z)/16:0) + Glycerol 3-phosphate => PGP(14:1(9Z)/16:0) + Hydrogen Ion + Cytidine monophosphate; enzyme: CDP-diacylglycerol--glycerol-3-phosphate 3-phosphatidyltransferase (PGS1)
3. PGP(14:1(9Z)/16:0) + Water => Phosphate + PG(14:1(9Z)/16:0); enzyme: Phosphatidylglycerophosphatase GEP4, mitochondrial (GEP4)
4. PG(14:1(9Z)/16:0) + CDP-DG(16:1(11Z)/24:0) => Cytidine monophosphate + Hydrogen Ion + CL(14:1(9Z)/16:0/16:1(11Z)/24:0); enzyme: Cardiolipin synthase (CRD1)
5. CL(14:1(9Z)/16:0/16:1(11Z)/24:0) => 1-MLCL(0:0/16:0/16:0/16:0); enzyme: Cld1p (N1P9W4)
6. 2-MLCL(16:0/16:0/16:0/0:0) => CL(14:1(9Z)/16:0/16:1(11Z)/24:0); enzyme: Taz1p (N1NWI7)